SRR9206107.asm1 (Gibbons-Lab/2021_microbiome_course_data): Glycine, serine and threonine metabolism
Organism: an organism or community that the file does not name
6 reactions and 10 genes.
The model file names no subsystems; reactions are grouped by the subsystem or pathway that their identifiers have in BiGG, VMH, KEGG or MetaCyc, so a group may be only a fragment of its pathway.

reaction | equation | compartment | EC | gene rule | PMID
CHOLD3 | Choline + NADP+ -> Betaine aldehyde + H+ + NADPH | cytosol | - | k141_106_183 | -
GCCa: Glycine-cleavage complex | Glycine + H+ + Lipoylprotein S2X -> S Aminomethyldihydrolipoylprotein CH6NS2X + CO2 | cytosol | 1.4.4.2 | k141_33_39 or (k141_33_39 and k141_86_73) or (k141_100_240 and k141_33_39 and k141_86_327) | -
OBDHc: 2-Oxobutanoate dehydrogenase, cytosolic | 2-Oxobutanoate + CoA + NAD+ -> CO2 + NADH + Propanoyl-CoA | cytosol | - | (k141_79_41 and k141_86_329) or (k141_86_207 and k141_86_329) | -
SERDA | L-Serine -> 2-aminoprop-2-enoate + H2O + H+ | cytosol | - | k141_86_54 | -
APDH | 2-aminoprop-2-enoate + H2O + H+ -> Ammonium + Pyruvate | cytosol | - | - | -
SERR: Serine racemase | L-Serine <-> D-Serine | cytosol | 5.1.1.10, 5.1.1.18 | k141_61_2 | -